Pyruvate metabolism in Nevskia ramosa DSM 11499
Subsystem of AGORA 1.03 Nevskia ramosa DSM 11499, a genome-scale metabolic model of Nevskia ramosa DSM 11499. It holds 13 reactions and 24 genes.

1. aldehyde dehydrogenase (aminoacetaldehyde, nad[c]) (AACGLYDH)
   Aminoacetaldehyde + H2O + NAD+ ⇌ Glycine + 2 H+ + NADH  (cytosol)
   Genes: g.207204.CDS.3430 or g.207204.CDS.3322 or g.207204.CDS.331 or g.207204.CDS.2827

2. acetaldehyde dehydrogenase (acetylating) (ACALD), EC 1.2.1.10
   acetaldehyde + CoA + NAD+ ⇌ Acetyl-CoA + H+ + NADH  (cytosol)

3. Acetyl-CoA:carbon-dioxide ligase (ADP-forming) (ACCOACL)
   Acetyl-CoA + Carboxybiotin-carboxyl-carrier protein → Holocarboxylase (biotin covalent bound to Lys residue of apoC) + Malonyl-CoA  (cytosol)
   Genes: g.207204.CDS.1601 and g.207204.CDS.199

4. phosphotransacetylase (PTAr), EC 2.3.1.8
   Acetyl-CoA + phosphate ⇌ Acetyl phosphate + CoA  (cytosol)

5. acetate kinase (ACKr), EC 2.7.2.1, 2.7.2.15
   acetate + ATP ⇌ Acetyl phosphate + ADP  (cytosol)

6. acylphosphatase (2) (ACYP_2), EC 3.6.1.7
   Acetyl phosphate + H2O → acetate + H+ + phosphate  (cytosol)
   Genes: g.207204.CDS.2774

7. 2-Oxogluterate synthase (AKGS)
   CO2 + NADH + Succinyl-CoA → 2-Oxoglutarate + CoA + NAD+  (cytosol)
   Genes: g.207204.CDS.876 or g.207204.CDS.2171 or g.207204.CDS.336

8. alcohol dehydrogenase (glycerol) (ALCD19), EC 1.1.1.21, 1.1.1.72
   D-Glyceraldehyde + H+ + NADH ⇌ Glycerol + NAD+  (cytosol)
   Genes: g.207204.CDS.1925 or g.207204.CDS.2462 or g.207204.CDS.2374 or g.207204.CDS.2127 or g.207204.CDS.3213 or g.207204.CDS.3411

9. Lactaldehyde Dehydrogenase (LCADi), EC 1.2.1.22
   H2O + (S)-lactaldehyde + NAD+ → 2 H+ + (S)-lactate + NADH  (cytosol)
   Genes: g.207204.CDS.49

10. Malic Enzyme (NADP) (ME2), EC 1.1.1.40
   (S)-malate(2-) + NADP+ → CO2 + NADPH + pyruvate  (cytosol)
   Genes: g.207204.CDS.1313 or g.207204.CDS.93 or g.207204.CDS.583

11. phosphoenolpyruvate carboxylase (PPC), EC 4.1.1.31
   CO2 + H2O + Phosphoenolpyruvate → H+ + Oxaloacetate + phosphate  (cytosol)
   Genes: g.207204.CDS.552

12. Hydroxyacylglutathione Hydrolase (GLYOX), EC 3.1.2.6
   H2O + (R)-S-lactoylglutathionate(1-) → Reduced glutathione + H+ + (R)-lactate  (cytosol)
   Genes: g.207204.CDS.1958

13. Lactoylglutathione Lyase (LGTHL), EC 4.4.1.5
   Reduced glutathione + methylglyoxal → (R)-S-lactoylglutathionate(1-)  (cytosol)
   Genes: g.207204.CDS.85 or g.207204.CDS.3849